One subsystem of Capsella_rubella_SEED_model (dengxiao01/model_contorl), a genome-scale metabolic model of Capsella rubella: 14 reactions and 19 genes.
The model file names no subsystems; reactions are grouped by the subsystem or pathway that their identifiers have in BiGG, VMH, KEGG or MetaCyc, so a group may be only a fragment of its pathway.

1. 5,6,7,8-Tetrahydrofolate:NADP+ oxidoreductase, EC 1.5.1.3
   NADP + Tetrahydrofolate <-> NADPH + H+ + Dihydrofolate  (cytosol_0)
   Genes: Carubv10004370m or Carubv10013341m or Carubv10023109m

2. 5,6,7,8-Tetrahydrofolate:NADP+ oxidoreductase, EC 1.5.1.3
   NADP + Tetrahydrofolate <-> NADPH + H+ + Dihydrofolate  (mitochondria_0)
   Genes: Carubv10004370m or Carubv10013341m or Carubv10023109m

3. Formate:tetrahydrofolate ligase (ADP-forming), EC 6.3.4.3
   ATP + Formate + Tetrahydrofolate <-> ADP + Phosphate + 10-Formyltetrahydrofolate  (cytosol_0)
   Genes: Carubv10008563m

4. 5,10-Methenyltetrahydrofolate 5-hydrolase(decyclizing), EC 3.5.4.9
   H2O + 5-10-Methenyltetrahydrofolate <-> H+ + 10-Formyltetrahydrofolate  (cytosol_0)
   Genes: Carubv10001296m or Carubv10014277m or Carubv10023524m or Carubv10001306m or Carubv10001252m

5. 5,10-methylenetetrahydrofolate:NADP+ oxidoreductase, EC 1.5.1.5
   NADP + 5-10-Methylenetetrahydrofolate <-> NADPH + 5-10-Methenyltetrahydrofolate  (stroma_0)
   Genes: Carubv10001296m or Carubv10014277m or Carubv10023524m or Carubv10001306m or Carubv10001252m

6. 5,10-Methenyltetrahydrofolate 5-hydrolase(decyclizing), EC 3.5.4.9
   H2O + 5-10-Methenyltetrahydrofolate <-> H+ + 10-Formyltetrahydrofolate  (stroma_0)
   Genes: Carubv10001296m or Carubv10014277m or Carubv10023524m or Carubv10001306m or Carubv10001252m

7. S Aminomethyldihydrolipoylprotein 6S tetrahydrofolate aminomethyltransferase ammonia forming d0, EC 2.1.2.10
   H2O + 5-10-Methenyltetrahydrofolate <-> H+ + 5-Formyltetrahydrofolate  (stroma_0)
   Genes: Carubv10008636m or Carubv10007174m or Carubv10003023m or Carubv10004441m or Carubv10008652m or Carubv10007514m or Carubv10004571m

8. 5,10-methylenetetrahydrofolate:NADP+ oxidoreductase, EC 1.5.1.5
   NADP + 5-10-Methylenetetrahydrofolate <-> NADPH + 5-10-Methenyltetrahydrofolate  (mitochondria_0)
   Genes: Carubv10001296m or Carubv10014277m or Carubv10023524m or Carubv10001306m or Carubv10001252m

9. 5,10-Methenyltetrahydrofolate 5-hydrolase(decyclizing), EC 3.5.4.9
   H2O + 5-10-Methenyltetrahydrofolate <-> H+ + 10-Formyltetrahydrofolate  (mitochondria_0)
   Genes: Carubv10001296m or Carubv10014277m or Carubv10023524m or Carubv10001306m or Carubv10001252m

10. S Aminomethyldihydrolipoylprotein 6S tetrahydrofolate aminomethyltransferase ammonia forming m0, EC 2.1.2.10
   H2O + 5-10-Methenyltetrahydrofolate <-> H+ + 5-Formyltetrahydrofolate  (mitochondria_0)
   Genes: Carubv10008636m or Carubv10007174m or Carubv10003023m or Carubv10004441m or Carubv10008652m or Carubv10007514m or Carubv10004571m

11. 5-Formyltetrahydrofolate cyclo-ligase (ADP-forming), EC 6.3.3.2
   ATP + 5-Formyltetrahydrofolate -> ADP + Phosphate + 5-10-Methenyltetrahydrofolate  (mitochondria_0)
   Genes: Carubv10002688m

12. 5-methyltetrahydrofolate:NAD+ oxidoreductase, EC 1.5.1.20
   NAD + 5-Methyltetrahydrofolate <-> NADH + H+ + 5-10-Methylenetetrahydrofolate  (cytosol_0)
   Genes: Carubv10016903m or Carubv10022865m

13. 5,10-methylenetetrahydrofolate:NADP+ oxidoreductase, EC 1.5.1.5
   NADP + 5-10-Methylenetetrahydrofolate <-> NADPH + 5-10-Methenyltetrahydrofolate  (cytosol_0)
   Genes: Carubv10001296m or Carubv10014277m or Carubv10023524m or Carubv10001306m or Carubv10001252m

14. S Aminomethyldihydrolipoylprotein 6S tetrahydrofolate aminomethyltransferase ammonia forming, EC 2.1.2.10
   H2O + 5-10-Methenyltetrahydrofolate <-> H+ + 5-Formyltetrahydrofolate  (cytosol_0)
   Genes: Carubv10008636m or Carubv10007174m or Carubv10003023m or Carubv10004441m or Carubv10008652m or Carubv10007514m or Carubv10004571m

Subsystem: One carbon pool by folate